One subsystem of acetateanerobicNO3 (SBRG/MetPath), a genome-scale metabolic model of Escherichia coli str. K-12 substr. MG1655: 8 reactions and 10 genes.

1. Isocitrate lyase, EC 4.1.3.1
   Isocitrate => Glyoxylate + Succinate  (cytosol)
   Genes: aceA

2. Malate synthase, EC 2.3.3.9
   Acetyl-CoA + Glyoxylate + H2O => CoA + H+ + L-Malate  (cytosol)
   Genes: aceB or glcB

3. Malic enzyme (NAD), EC 1.1.1.38, 1.1.1.39
   L-Malate + NAD+ => CO2 + NADH + Pyruvate  (cytosol)
   Genes: maeA

4. Malic enzyme (NADP), EC 1.1.1.40
   L-Malate + NADP+ => CO2 + NADPH + Pyruvate  (cytosol)
   Genes: maeB

5. Inorganic diphosphatase, EC 3.6.1.1
   H2O + Diphosphate => H+ + 2 Phosphate  (cytosol)
   Genes: umpG or ppa or ppx

6. Inorganic triphosphatase, EC 3.6.1.25
   H2O + Inorganic triphosphate => H+ + Phosphate + Diphosphate  (cytosol)
   Genes: ppx or umpG

7. Phosphoenolpyruvate carboxylase, EC 4.1.1.31
   CO2 + H2O + Phosphoenolpyruvate => H+ + Oxaloacetate + Phosphate  (cytosol)
   Genes: ppc

8. Phosphoenolpyruvate carboxykinase, EC 4.1.1.49
   ATP + Oxaloacetate => ADP + CO2 + Phosphoenolpyruvate  (cytosol)
   Genes: pck

Subsystem: Anaplerotic Reactions